One subsystem of SRR9220024.asm1 (Gibbons-Lab/2021_microbiome_course_data), a genome-scale metabolic model of an organism or community that the file does not name: 9 reactions and 8 genes.
The model file names no subsystems; reactions are grouped by the subsystem or pathway that their identifiers have in BiGG, VMH, KEGG or MetaCyc, so a group may be only a fragment of its pathway.

1. A6PAG
   ATP + D-Galactose → ADP + D-Galactose 6-phosphate + H+  (cytosol)
   Genes: k141_42_33

2. A6PAG2
   ATP + Beta D-Galactose → ADP + D-Galactose 6-phosphate + H+  (cytosol)
   Genes: k141_42_33

3. ABFPT2
   ATP + Beta-D-fructose → ADP + D-Fructose 6-phosphate + H+  (cytosol)

4. CD6P
   CTP + D-Fructose 6-phosphate → CDP + D-Fructose 1,6-bisphosphate + H+  (cytosol)
   Genes: k141_18_8

5. ID6P
   D-Fructose 6-phosphate + ITP → D-Fructose 1,6-bisphosphate + H+ + IDP  (cytosol)
   Genes: k141_18_8

6. UTP:D-fructose-6-phosphate 1-phosphotransferase EC:2.7.1.11
   D-Fructose 6-phosphate + UTP → D-Fructose 1,6-bisphosphate + H+ + UDP  (cytosol)
   Genes: k141_18_8

7. D Fructose 1 phosphate D glyceraldehyde 3 phosphate lyase, EC 4.1.2.13
   D-Fructose 1-phosphate ⇌ Dihydroxyacetone phosphate + D-Glyceraldehyde  (cytosol)
   Genes: k141_42_153 or k141_42_160 or k141_6_117

8. L-rhamnose transport via proton symport
   H+ [extracellular space] + L-Rhamnose [extracellular space] → H+ [cytosol] + L-Rhamnose [cytosol]
   Genes: k141_43_28

9. D sorbitol dehydrogenase  D fructose producing, EC 1.1.1.14, 1.1.1.15
   NAD+ + D-Sorbitol → D-Fructose + H+ + NADH  (cytosol)
   Genes: k141_36_45 or k141_46_5

Subsystem: Fructose and mannose metabolism